Flavone and flavonol biosynthesis in Zea mays (part 8 of 8)
Subsystem of v1 (niazchebuet/mazie_CH), a genome-scale metabolic model of Zea mays. It holds 17 reactions and 89 genes.
The model file names no subsystems; reactions are grouped by the subsystem or pathway that their identifiers have in BiGG, VMH, KEGG or MetaCyc, so a group may be only a fragment of its pathway.

(continued) [GRMZM2G074395] or LOC100193773 [GRMZM2G043295] or LOC100274426 [GRMZM2G113653] or LOC100193773 [GRMZM2G043295] or LOC103635745 [GRMZM2G074331] or LOC100193773 [GRMZM2G043295] or LOC100191999 [GRMZM2G042865] or LOC100193773 [GRMZM2G043295] or LOC100382397 [GRMZM2G074631] or LOC100193773 [GRMZM2G043295] or LOC100383589 [GRMZM2G095807] or LOC100193773 [GRMZM2G043295] or LOC103636673 [GRMZM2G130119] or LOC100193773 [GRMZM2G043295] or LOC100282183 [GRMZM2G036409] or LOC100193773 [GRMZM2G043295] or LOC100381816 [GRMZM2G111344] or LOC100193773 [GRMZM2G043295] or LOC100272862 [GRMZM5G815665] or LOC100193773 [GRMZM2G043295] or LOC103632152 [GRMZM5G892627] or LOC100193773 [GRMZM2G043295] or LOC100384470 [GRMZM2G097030] or LOC100193773 [GRMZM2G043295] or LOC103633813 [GRMZM2G137980] or LOC100193773 [GRMZM2G043295] or LOC100280143 [GRMZM2G117878] or LOC100193773 [GRMZM2G043295] or LOC103633203 [GRMZM2G395508] or LOC100193773 [GRMZM2G043295] or LOC103633204 [GRMZM2G095261] or LOC100193773 [GRMZM2G043295] or LOC100282080 [GRMZM2G155911] or LOC100193773 [GRMZM2G043295] or GRMZM2G455075 or LOC100193773 [GRMZM2G043295] or LOC100193798 [GRMZM2G096412] or LOC100193773 [GRMZM2G043295] or LOC100279546 [GRMZM2G060993] or LOC100193773 [GRMZM2G043295] or LOC100382065 [GRMZM2G067361] or LOC100193773 [GRMZM2G043295] or LOC103630075 [GRMZM2G458776] or LOC100193773 [GRMZM2G043295] or LOC103630127 [GRMZM2G051474] or LOC100193773 [GRMZM2G043295] or LOC100217043 [GRMZM2G037545] or LOC100193773 [GRMZM2G043295] or LOC100273043 [GRMZM2G082037] or LOC100193773 [GRMZM2G043295] or GRMZM2G043695 or LOC100193773 [GRMZM2G043295] or AC206788.3_FGP015 or LOC100193773 [GRMZM2G043295] or LOC100282905 [GRMZM2G058314] or LOC100193773 [GRMZM2G043295] or LOC103626938 [GRMZM2G449019] or LOC100193773 [GRMZM2G043295] or GRMZM2G148277 or LOC100193773 [GRMZM2G043295] or LOC103627130 [GRMZM2G325014] or LOC100193773 [GRMZM2G043295] or LOC100273247 [GRMZM2G325023] or LOC100193773 [GRMZM2G043295] or LOC103627131 [GRMZM2G008935] or LOC100193773 [GRMZM2G043295] or AC200215.3_FGP002 or LOC100193773 [GRMZM2G043295] or LOC103628612 [GRMZM2G412335] or LOC100193773 [GRMZM2G043295] or LOC103628614 [GRMZM2G341770] or LOC100193773 [GRMZM2G043295] or GRMZM2G161625 or LOC100193773 [GRMZM2G043295] or LOC103628618 [GRMZM2G327662] or LOC100193773 [GRMZM2G043295] or GRMZM2G151332 or LOC100193773 [GRMZM2G043295] or LOC100277344 [GRMZM2G085054] or LOC100193773 [GRMZM2G043295] or LOC100281070 [GRMZM2G085854] or LOC100193773 [GRMZM2G043295] or LOC100281121 [GRMZM2G426415] or LOC100193773 [GRMZM2G043295] or LOC100285624 [GRMZM2G007012] or LOC100193773 [GRMZM2G043295] or LOC100216716 [GRMZM2G389944] or LOC100193773 [GRMZM2G043295] or LOC100192114 [GRMZM2G015709] or LOC100193773 [GRMZM2G043295] or LOC103654463 [GRMZM2G301148] or LOC100193773 [GRMZM2G043295] or LOC100383065 [GRMZM2G156026] or LOC100193773 [GRMZM2G043295] or LOC100281891 [GRMZM2G007795] or LOC100193773 [GRMZM2G043295] or AC184831.3_FGP003 or LOC100193773 [GRMZM2G043295] or GRMZM2G131928 or LOC100193773 [GRMZM2G043295] or LOC103649679 [GRMZM2G178209] or LOC100193773 [GRMZM2G043295] or LOC100281698 [GRMZM2G479038] or LOC100193773 [GRMZM2G043295] or LOC100281803 [GRMZM2G338465] or LOC100193773 [GRMZM2G043295] or LOC100279846 [GRMZM2G105991] or LOC100193773 [GRMZM2G043295] or LOC100381705 [GRMZM2G381025] or LOC100193773 [GRMZM2G043295] or GRMZM2G122072 or LOC100193773 [GRMZM2G043295] or LOC107546776 [GRMZM5G888620] or LOC100193773 [GRMZM2G043295] or LOC103645845 [GRMZM2G160523] or LOC100193773 [GRMZM2G043295] or GRMZM2G044884 or LOC100193773 [GRMZM2G043295] or LOC100273051 [GRMZM2G035755] or LOC100193773 [GRMZM2G043295] or LOC103647206 [GRMZM2G463996] or LOC100193773 [GRMZM2G043295] or LOC100194073 [GRMZM2G173926] or LOC100193773 [GRMZM2G043295] or GRMZM2G047910 or LOC100193773 [GRMZM2G043295] or LOC100192877 [GRMZM2G113794] or LOC100193773 [GRMZM2G043295] or LOC103647700 [GRMZM2G415973] or LOC100193773 [GRMZM2G043295] or LOC100217238 [GRMZM2G022242] or LOC100193773 [GRMZM2G043295] or LOC100191964 [GRMZM2G056335] or LOC100193773 [GRMZM2G043295] or LOC100191617 [GRMZM2G372068] or LOC100193773 [GRMZM2G043295] or LOC100283506 [GRMZM2G156127] or LOC100193773 [GRMZM2G043295] or LOC103649648 [GRMZM2G324466] or LOC100193773 [GRMZM2G043295] or GRMZM2G039129 or LOC100193773 [GRMZM2G043295] or bx9 or LOC100193773 [GRMZM2G043295] or LOC100382444 [GRMZM2G179063] or LOC100193773 [GRMZM2G043295] or LOC100283389 [GRMZM2G074395] or LOC100274426 [GRMZM2G113653] or LOC103635745 [GRMZM2G074331] or LOC100274426 [GRMZM2G113653] or LOC100191999 [GRMZM2G042865] or LOC100274426 [GRMZM2G113653] or LOC100382397 [GRMZM2G074631] or LOC100274426 [GRMZM2G113653] or LOC100383589 [GRMZM2G095807] or LOC100274426 [GRMZM2G113653] or LOC103636673 [GRMZM2G130119] or LOC100274426 [GRMZM2G113653] or LOC100282183 [GRMZM2G036409] or LOC100274426 [GRMZM2G113653] or LOC100381816 [GRMZM2G111344] or LOC100274426 [GRMZM2G113653] or LOC100272862 [GRMZM5G815665] or LOC100274426 [GRMZM2G113653] or LOC103632152 [GRMZM5G892627] or LOC100274426 [GRMZM2G113653] or LOC100384470 [GRMZM2G097030] or LOC100274426 [GRMZM2G113653] or LOC103633813 [GRMZM2G137980] or LOC100274426 [GRMZM2G113653] or LOC100280143 [GRMZM2G117878] or LOC100274426 [GRMZM2G113653] or LOC103633203 [GRMZM2G395508] or LOC100274426 [GRMZM2G113653] or LOC103633204 [GRMZM2G095261] or LOC100274426 [GRMZM2G113653] or LOC100282080 [GRMZM2G155911] or LOC100274426 [GRMZM2G113653] or GRMZM2G455075 or LOC100274426 [GRMZM2G113653] or LOC100193798 [GRMZM2G096412] or LOC100274426 [GRMZM2G113653] or LOC100279546 [GRMZM2G060993] or LOC100274426 [GRMZM2G113653] or LOC100382065 [GRMZM2G067361] or LOC100274426 [GRMZM2G113653] or LOC103630075 [GRMZM2G458776] or LOC100274426 [GRMZM2G113653] or LOC103630127 [GRMZM2G051474] or LOC100274426 [GRMZM2G113653] or LOC100217043 [GRMZM2G037545] or LOC100274426 [GRMZM2G113653] or LOC100273043 [GRMZM2G082037] or LOC100274426 [GRMZM2G113653] or GRMZM2G043695 or LOC100274426 [GRMZM2G113653] or AC206788.3_FGP015 or LOC100274426 [GRMZM2G113653] or LOC100282905 [GRMZM2G058314] or LOC100274426 [GRMZM2G113653] or LOC103626938 [GRMZM2G449019] or LOC100274426 [GRMZM2G113653] or GRMZM2G148277 or LOC100274426 [GRMZM2G113653] or LOC103627130 [GRMZM2G325014] or LOC100274426 [GRMZM2G113653] or LOC100273247 [GRMZM2G325023] or LOC100274426 [GRMZM2G113653] or LOC103627131 [GRMZM2G008935] or LOC100274426 [GRMZM2G113653] or AC200215.3_FGP002 or LOC100274426 [GRMZM2G113653] or LOC103628612 [GRMZM2G412335] or LOC100274426 [GRMZM2G113653] or LOC103628614 [GRMZM2G341770] or LOC100274426 [GRMZM2G113653] or GRMZM2G161625 or LOC100274426 [GRMZM2G113653] or LOC103628618 [GRMZM2G327662] or LOC100274426 [GRMZM2G113653] or GRMZM2G151332 or LOC100274426 [GRMZM2G113653] or LOC100277344 [GRMZM2G085054] or LOC100274426 [GRMZM2G113653] or LOC100281070 [GRMZM2G085854] or LOC100274426 [GRMZM2G113653] or LOC100281121 [GRMZM2G426415] or LOC100274426 [GRMZM2G113653] or LOC100285624 [GRMZM2G007012] or LOC100274426 [GRMZM2G113653] or LOC100216716 [GRMZM2G389944] or LOC100274426 [GRMZM2G113653] or LOC100192114 [GRMZM2G015709] or LOC100274426 [GRMZM2G113653] or LOC103654463 [GRMZM2G301148] or LOC100274426 [GRMZM2G113653] or LOC100383065 [GRMZM2G156026] or LOC100274426 [GRMZM2G113653] or LOC100281891 [GRMZM2G007795] or LOC100274426 [GRMZM2G113653] or AC184831.3_FGP003 or LOC100274426 [GRMZM2G113653] or GRMZM2G131928 or LOC100274426 [GRMZM2G113653] or LOC103649679 [GRMZM2G178209] or LOC100274426 [GRMZM2G113653] or LOC100281698 [GRMZM2G479038] or LOC100274426 [GRMZM2G113653] or LOC100281803 [GRMZM2G338465] or LOC100274426 [GRMZM2G113653] or LOC100279846 [GRMZM2G105991] or LOC100274426 [GRMZM2G113653] or LOC100381705 [GRMZM2G381025] or LOC100274426 [GRMZM2G113653] or GRMZM2G122072 or LOC100274426 [GRMZM2G113653] or LOC107546776 [GRMZM5G888620] or LOC100274426 [GRMZM2G113653] or LOC103645845 [GRMZM2G160523] or LOC100274426 [GRMZM2G113653] or GRMZM2G044884 or LOC100274426 [GRMZM2G113653] or LOC100273051 [GRMZM2G035755] or LOC100274426 [GRMZM2G113653] or LOC103647206 [GRMZM2G463996] or LOC100274426 [GRMZM2G113653] or LOC100194073 [GRMZM2G173926] or LOC100274426 [GRMZM2G113653] or GRMZM2G047910 or LOC100274426 [GRMZM2G113653] or LOC100192877 [GRMZM2G113794] or LOC100274426 [GRMZM2G113653] or LOC103647700 [GRMZM2G415973] or LOC100274426 [GRMZM2G113653] or LOC100217238 [GRMZM2G022242] or LOC100274426 [GRMZM2G113653] or LOC100191964 [GRMZM2G056335] or LOC100274426 [GRMZM2G113653] or LOC100191617 [GRMZM2G372068] or LOC100274426 [GRMZM2G113653] or LOC100283506 [GRMZM2G156127] or LOC100274426 [GRMZM2G113653] or LOC103649648 [GRMZM2G324466] or LOC100274426 [GRMZM2G113653] or GRMZM2G039129 or LOC100274426 [GRMZM2G113653] or bx9 or LOC100274426 [GRMZM2G113653] or LOC100382444 [GRMZM2G179063] or LOC100274426 [GRMZM2G113653] or LOC100283389 [GRMZM2G074395] or LOC103635745 [GRMZM2G074331] or LOC100191999 [GRMZM2G042865] or LOC103635745 [GRMZM2G074331] or LOC100382397 [GRMZM2G074631] or LOC103635745 [GRMZM2G074331] or LOC100383589 [GRMZM2G095807] or LOC103635745 [GRMZM2G074331] or LOC103636673 [GRMZM2G130119] or LOC103635745 [GRMZM2G074331] or LOC100282183 [GRMZM2G036409] or LOC103635745 [GRMZM2G074331] or LOC100381816 [GRMZM2G111344] or LOC103635745 [GRMZM2G074331] or LOC100272862 [GRMZM5G815665] or LOC103635745 [GRMZM2G074331] or LOC103632152 [GRMZM5G892627] or LOC103635745 [GRMZM2G074331] or LOC100384470 [GRMZM2G097030] or LOC103635745 [GRMZM2G074331] or LOC103633813 [GRMZM2G137980] or LOC103635745 [GRMZM2G074331] or LOC100280143 [GRMZM2G117878] or LOC103635745 [GRMZM2G074331] or LOC103633203 [GRMZM2G395508] or LOC103635745 [GRMZM2G074331] or LOC103633204 [GRMZM2G095261] or LOC103635745 [GRMZM2G074331] or LOC100282080 [GRMZM2G155911] or LOC103635745 [GRMZM2G074331] or GRMZM2G455075 or LOC103635745 [GRMZM2G074331] or LOC100193798 [GRMZM2G096412] or LOC103635745 [GRMZM2G074331] or LOC100279546 [GRMZM2G060993] or LOC103635745 [GRMZM2G074331] or LOC100382065 [GRMZM2G067361] or LOC103635745 [GRMZM2G074331] or LOC103630075 [GRMZM2G458776] or LOC103635745 [GRMZM2G074331] or LOC103630127 [GRMZM2G051474] or LOC103635745 [GRMZM2G074331] or LOC100217043 [GRMZM2G037545] or LOC103635745 [GRMZM2G074331] or LOC100273043 [GRMZM2G082037] or LOC103635745 [GRMZM2G074331] or GRMZM2G043695 or LOC103635745 [GRMZM2G074331] or AC206788.3_FGP015 or LOC103635745 [GRMZM2G074331] or LOC100282905 [GRMZM2G058314] or LOC103635745 [GRMZM2G074331] or LOC103626938 [GRMZM2G449019] or LOC103635745 [GRMZM2G074331] or GRMZM2G148277 or LOC103635745 [GRMZM2G074331] or LOC103627130 [GRMZM2G325014] or LOC103635745 [GRMZM2G074331] or LOC100273247 [GRMZM2G325023] or LOC103635745 [GRMZM2G074331] or LOC103627131 [GRMZM2G008935] or LOC103635745 [GRMZM2G074331] or AC200215.3_FGP002 or LOC103635745 [GRMZM2G074331] or LOC103628612 [GRMZM2G412335] or LOC103635745 [GRMZM2G074331] or LOC103628614 [GRMZM2G341770] or LOC103635745 [GRMZM2G074331] or GRMZM2G161625 or LOC103635745 [GRMZM2G074331] or LOC103628618 [GRMZM2G327662] or LOC103635745 [GRMZM2G074331] or GRMZM2G151332 or LOC103635745 [GRMZM2G074331] or LOC100277344 [GRMZM2G085054] or LOC103635745 [GRMZM2G074331] or LOC100281070 [GRMZM2G085854] or LOC103635745 [GRMZM2G074331] or LOC100281121 [GRMZM2G426415] or LOC103635745 [GRMZM2G074331] or LOC100285624 [GRMZM2G007012] or LOC103635745 [GRMZM2G074331] or LOC100216716 [GRMZM2G389944] or LOC103635745 [GRMZM2G074331] or LOC100192114 [GRMZM2G015709] or LOC103635745 [GRMZM2G074331] or LOC103654463 [GRMZM2G301148] or LOC103635745 [GRMZM2G074331] or LOC100383065 [GRMZM2G156026] or LOC103635745 [GRMZM2G074331] or LOC100281891 [GRMZM2G007795] or LOC103635745 [GRMZM2G074331] or AC184831.3_FGP003 or LOC103635745 [GRMZM2G074331] or GRMZM2G131928 or LOC103635745 [GRMZM2G074331] or LOC103649679 [GRMZM2G178209] or LOC103635745 [GRMZM2G074331] or LOC100281698 [GRMZM2G479038] or LOC103635745 [GRMZM2G074331] or LOC100281803 [GRMZM2G338465] or LOC103635745 [GRMZM2G074331] or LOC100279846 [GRMZM2G105991] or LOC103635745 [GRMZM2G074331] or LOC100381705 [GRMZM2G381025] or LOC103635745 [GRMZM2G074331] or GRMZM2G122072 or LOC103635745 [GRMZM2G074331] or LOC107546776 [GRMZM5G888620] or LOC103635745 [GRMZM2G074331] or LOC103645845 [GRMZM2G160523] or LOC103635745 [GRMZM2G074331] or GRMZM2G044884 or LOC103635745 [GRMZM2G074331] or LOC100273051 [GRMZM2G035755] or LOC103635745 [GRMZM2G074331] or LOC103647206 [GRMZM2G463996] or LOC103635745 [GRMZM2G074331] or LOC100194073 [GRMZM2G173926] or LOC103635745 [GRMZM2G074331] or GRMZM2G047910 or LOC103635745 [GRMZM2G074331] or LOC100192877 [GRMZM2G113794] or LOC103635745 [GRMZM2G074331] or LOC103647700 [GRMZM2G415973] or LOC103635745 [GRMZM2G074331] or LOC100217238 [GRMZM2G022242] or LOC103635745 [GRMZM2G074331] or LOC100191964 [GRMZM2G056335] or LOC103635745 [GRMZM2G074331] or LOC100191617 [GRMZM2G372068] or LOC103635745 [GRMZM2G074331] or LOC100283506 [GRMZM2G156127] or LOC103635745 [GRMZM2G074331] or LOC103649648 [GRMZM2G324466] or LOC103635745 [GRMZM2G074331] or GRMZM2G039129 or LOC103635745 [GRMZM2G074331] or bx9 or LOC103635745 [GRMZM2G074331] or LOC100382444 [GRMZM2G179063] or LOC103635745 [GRMZM2G074331] or LOC100283389 [GRMZM2G074395] or LOC100191999 [GRMZM2G042865] or LOC100382397 [GRMZM2G074631] or LOC100191999 [GRMZM2G042865] or LOC100383589 [GRMZM2G095807] or LOC100191999 [GRMZM2G042865] or LOC103636673 [GRMZM2G130119] or LOC100191999 [GRMZM2G042865] or LOC100282183 [GRMZM2G036409] or LOC100191999 [GRMZM2G042865] or LOC100381816 [GRMZM2G111344] or LOC100191999 [GRMZM2G042865] or LOC100272862 [GRMZM5G815665] or LOC100191999 [GRMZM2G042865] or LOC103632152 [GRMZM5G892627] or LOC100191999 [GRMZM2G042865] or LOC100384470 [GRMZM2G097030] or LOC100191999 [GRMZM2G042865] or LOC103633813 [GRMZM2G137980] or LOC100191999 [GRMZM2G042865] or LOC100280143 [GRMZM2G117878] or LOC100191999 [GRMZM2G042865] or LOC103633203 [GRMZM2G395508] or LOC100191999 [GRMZM2G042865] or LOC103633204 [GRMZM2G095261] or LOC100191999 [GRMZM2G042865] or LOC100282080 [GRMZM2G155911] or LOC100191999 [GRMZM2G042865] or GRMZM2G455075 or LOC100191999 [GRMZM2G042865] or LOC100193798 [GRMZM2G096412] or LOC100191999 [GRMZM2G042865] or LOC100279546 [GRMZM2G060993] or LOC100191999 [GRMZM2G042865] or LOC100382065 [GRMZM2G067361] or LOC100191999 [GRMZM2G042865] or LOC103630075 [GRMZM2G458776] or LOC100191999 [GRMZM2G042865] or LOC103630127 [GRMZM2G051474] or LOC100191999 [GRMZM2G042865] or LOC100217043 [GRMZM2G037545] or LOC100191999 [GRMZM2G042865] or LOC100273043 [GRMZM2G082037] or LOC100191999 [GRMZM2G042865] or GRMZM2G043695 or LOC100191999 [GRMZM2G042865] or AC206788.3_FGP015 or LOC100191999 [GRMZM2G042865] or LOC100282905 [GRMZM2G058314] or LOC100191999 [GRMZM2G042865] or LOC103626938 [GRMZM2G449019] or LOC100191999 [GRMZM2G042865] or GRMZM2G148277 or LOC100191999 [GRMZM2G042865] or LOC103627130 [GRMZM2G325014] or LOC100191999 [GRMZM2G042865] or LOC100273247 [GRMZM2G325023] or LOC100191999 [GRMZM2G042865] or LOC103627131 [GRMZM2G008935] or LOC100191999 [GRMZM2G042865] or AC200215.3_FGP002 or LOC100191999 [GRMZM2G042865] or LOC103628612 [GRMZM2G412335] or LOC100191999 [GRMZM2G042865] or LOC103628614 [GRMZM2G341770] or LOC100191999 [GRMZM2G042865] or GRMZM2G161625 or LOC100191999 [GRMZM2G042865] or LOC103628618 [GRMZM2G327662] or LOC100191999 [GRMZM2G042865] or GRMZM2G151332 or LOC100191999 [GRMZM2G042865] or LOC100277344 [GRMZM2G085054] or LOC100191999 [GRMZM2G042865] or LOC100281070 [GRMZM2G085854] or LOC100191999 [GRMZM2G042865] or LOC100281121 [GRMZM2G426415] or LOC100191999 [GRMZM2G042865] or LOC100285624 [GRMZM2G007012] or LOC100191999 [GRMZM2G042865] or LOC100216716 [GRMZM2G389944] or LOC100191999 [GRMZM2G042865] or LOC100192114 [GRMZM2G015709] or LOC100191999 [GRMZM2G042865] or LOC103654463 [GRMZM2G301148] or LOC100191999 [GRMZM2G042865] or LOC100383065 [GRMZM2G156026] or LOC100191999 [GRMZM2G042865] or LOC100281891 [GRMZM2G007795] or LOC100191999 [GRMZM2G042865] or AC184831.3_FGP003 or LOC100191999 [GRMZM2G042865] or GRMZM2G131928 or LOC100191999 [GRMZM2G042865] or LOC103649679 [GRMZM2G178209] or LOC100191999 [GRMZM2G042865] or LOC100281698 [GRMZM2G479038] or LOC100191999 [GRMZM2G042865] or LOC100281803 [GRMZM2G338465] or LOC100191999 [GRMZM2G042865] or LOC100279846 [GRMZM2G105991] or LOC100191999 [GRMZM2G042865] or LOC100381705 [GRMZM2G381025] or LOC100191999 [GRMZM2G042865] or GRMZM2G122072 or LOC100191999 [GRMZM2G042865] or LOC107546776 [GRMZM5G888620] or LOC100191999 [GRMZM2G042865] or LOC103645845 [GRMZM2G160523] or LOC100191999 [GRMZM2G042865] or GRMZM2G044884 or LOC100191999 [GRMZM2G042865] or LOC100273051 [GRMZM2G035755] or LOC100191999 [GRMZM2G042865] or LOC103647206 [GRMZM2G463996] or LOC100191999 [GRMZM2G042865] or LOC100194073 [GRMZM2G173926] or LOC100191999 [GRMZM2G042865] or GRMZM2G047910 or LOC100191999 [GRMZM2G042865] or LOC100192877 [GRMZM2G113794] or LOC100191999 [GRMZM2G042865] or LOC103647700 [GRMZM2G415973] or LOC100191999 [GRMZM2G042865] or LOC100217238 [GRMZM2G022242] or LOC100191999 [GRMZM2G042865] or LOC100191964 [GRMZM2G056335] or LOC100191999 [GRMZM2G042865] or LOC100191617 [GRMZM2G372068] or LOC100191999 [GRMZM2G042865] or LOC100283506 [GRMZM2G156127] or LOC100191999 [GRMZM2G042865] or LOC103649648 [GRMZM2G324466] or LOC100191999 [GRMZM2G042865] or GRMZM2G039129 or LOC100191999 [GRMZM2G042865] or bx9 or LOC100191999 [GRMZM2G042865] or LOC100382444 [GRMZM2G179063] or LOC100191999 [GRMZM2G042865] or LOC100283389 [GRMZM2G074395] or LOC100382397 [GRMZM2G074631] or LOC100383589 [GRMZM2G095807] or LOC100382397 [GRMZM2G074631] or LOC103636673 [GRMZM2G130119] or LOC100382397 [GRMZM2G074631] or LOC100282183 [GRMZM2G036409] or LOC100382397 [GRMZM2G074631] or LOC100381816 [GRMZM2G111344] or LOC100382397 [GRMZM2G074631] or LOC100272862 [GRMZM5G815665] or LOC100382397 [GRMZM2G074631] or LOC103632152 [GRMZM5G892627] or LOC100382397 [GRMZM2G074631] or LOC100384470 [GRMZM2G097030] or LOC100382397 [GRMZM2G074631] or LOC103633813 [GRMZM2G137980] or LOC100382397 [GRMZM2G074631] or LOC100280143 [GRMZM2G117878] or LOC100382397 [GRMZM2G074631] or LOC103633203 [GRMZM2G395508] or LOC100382397 [GRMZM2G074631] or LOC103633204 [GRMZM2G095261] or LOC100382397 [GRMZM2G074631] or LOC100282080 [GRMZM2G155911] or LOC100382397 [GRMZM2G074631] or GRMZM2G455075 or LOC100382397 [GRMZM2G074631] or LOC100193798 [GRMZM2G096412] or LOC100382397 [GRMZM2G074631] or LOC100279546 [GRMZM2G060993] or LOC100382397 [GRMZM2G074631] or LOC100382065 [GRMZM2G067361] or LOC100382397 [GRMZM2G074631] or LOC103630075 [GRMZM2G458776] or LOC100382397 [GRMZM2G074631] or LOC103630127 [GRMZM2G051474] or LOC100382397 [GRMZM2G074631] or LOC100217043 [GRMZM2G037545] or LOC100382397 [GRMZM2G074631] or LOC100273043 [GRMZM2G082037] or LOC100382397 [GRMZM2G074631] or GRMZM2G043695 or LOC100382397 [GRMZM2G074631] or AC206788.3_FGP015 or LOC100382397 [GRMZM2G074631] or LOC100282905 [GRMZM2G058314] or LOC100382397 [GRMZM2G074631] or LOC103626938 [GRMZM2G449019] or LOC100382397 [GRMZM2G074631] or GRMZM2G148277 or LOC100382397 [GRMZM2G074631] or LOC103627130 [GRMZM2G325014] or LOC100382397 [GRMZM2G074631] or LOC100273247 [GRMZM2G325023] or LOC100382397 [GRMZM2G074631] or LOC103627131 [GRMZM2G008935] or LOC100382397 [GRMZM2G074631] or AC200215.3_FGP002 or LOC100382397 [GRMZM2G074631] or LOC103628612 [GRMZM2G412335] or LOC100382397 [GRMZM2G074631] or LOC103628614 [GRMZM2G341770] or LOC100382397 [GRMZM2G074631] or GRMZM2G161625 or LOC100382397 [GRMZM2G074631] or LOC103628618 [GRMZM2G327662] or LOC100382397 [GRMZM2G074631] or GRMZM2G151332 or LOC100382397 [GRMZM2G074631] or LOC100277344 [GRMZM2G085054] or LOC100382397 [GRMZM2G074631] or LOC100281070 [GRMZM2G085854] or LOC100382397 [GRMZM2G074631] or LOC100281121 [GRMZM2G426415] or LOC100382397 [GRMZM2G074631] or LOC100285624 [GRMZM2G007012] or LOC100382397 [GRMZM2G074631] or LOC100216716 [GRMZM2G389944] or LOC100382397 [GRMZM2G074631] or LOC100192114 [GRMZM2G015709] or LOC100382397 [GRMZM2G074631] or LOC103654463 [GRMZM2G301148] or LOC100382397 [GRMZM2G074631] or LOC100383065 [GRMZM2G156026] or LOC100382397 [GRMZM2G074631] or LOC100281891 [GRMZM2G007795] or LOC100382397 [GRMZM2G074631] or AC184831.3_FGP003 or LOC100382397 [GRMZM2G074631] or GRMZM2G131928 or LOC100382397 [GRMZM2G074631] or LOC103649679 [GRMZM2G178209] or LOC100382397 [GRMZM2G074631] or LOC100281698 [GRMZM2G479038] or LOC100382397 [GRMZM2G074631] or LOC100281803 [GRMZM2G338465] or LOC100382397 [GRMZM2G074631] or LOC100279846 [GRMZM2G105991] or LOC100382397 [GRMZM2G074631] or LOC100381705 [GRMZM2G381025] or LOC100382397 [GRMZM2G074631] or GRMZM2G122072 or LOC100382397 [GRMZM2G074631] or LOC107546776 [GRMZM5G888620] or LOC100382397 [GRMZM2G074631] or LOC103645845 [GRMZM2G160523] or LOC100382397 [GRMZM2G074631] or GRMZM2G044884 or LOC100382397 [GRMZM2G074631] or LOC100273051 [GRMZM2G035755] or LOC100382397 [GRMZM2G074631] or LOC103647206 [GRMZM2G463996] or LOC100382397 [GRMZM2G074631] or LOC100194073 [GRMZM2G173926] or LOC100382397 [GRMZM2G074631] or GRMZM2G047910 or LOC100382397 [GRMZM2G074631] or LOC100192877 [GRMZM2G113794] or LOC100382397 [GRMZM2G074631] or LOC103647700 [GRMZM2G415973] or LOC100382397 [GRMZM2G074631] or LOC100217238 [GRMZM2G022242] or LOC100382397 [GRMZM2G074631] or LOC100191964 [GRMZM2G056335] or LOC100382397 [GRMZM2G074631] or LOC100191617 [GRMZM2G372068] or LOC100382397 [GRMZM2G074631] or LOC100283506 [GRMZM2G156127] or LOC100382397 [GRMZM2G074631] or LOC103649648 [GRMZM2G324466] or LOC100382397 [GRMZM2G074631] or GRMZM2G039129 or LOC100382397 [GRMZM2G074631] or bx9 or LOC100382397 [GRMZM2G074631] or LOC100382444 [GRMZM2G179063] or LOC100382397 [GRMZM2G074631] or LOC100283389 [GRMZM2G074395] or LOC100383589 [GRMZM2G095807] or LOC103636673 [GRMZM2G130119] or LOC100383589 [GRMZM2G095807] or LOC100282183 [GRMZM2G036409] or LOC100383589 [GRMZM2G095807] or LOC100381816 [GRMZM2G111344] or LOC100383589 [GRMZM2G095807] or LOC100272862 [GRMZM5G815665] or LOC100383589 [GRMZM2G095807] or LOC103632152 [GRMZM5G892627] or LOC100383589 [GRMZM2G095807] or LOC100384470 [GRMZM2G097030] or LOC100383589 [GRMZM2G095807] or LOC103633813 [GRMZM2G137980] or LOC100383589 [GRMZM2G095807] or LOC100280143 [GRMZM2G117878] or LOC100383589 [GRMZM2G095807] or LOC103633203 [GRMZM2G395508] or LOC100383589 [GRMZM2G095807] or LOC103633204 [GRMZM2G095261] or LOC100383589 [GRMZM2G095807] or LOC100282080 [GRMZM2G155911] or LOC100383589 [GRMZM2G095807] or GRMZM2G455075 or LOC100383589 [GRMZM2G095807] or LOC100193798 [GRMZM2G096412] or LOC100383589 [GRMZM2G095807] or LOC100279546 [GRMZM2G060993] or LOC100383589 [GRMZM2G095807] or LOC100382065 [GRMZM2G067361] or LOC100383589 [GRMZM2G095807] or LOC103630075 [GRMZM2G458776] or LOC100383589 [GRMZM2G095807] or LOC103630127 [GRMZM2G051474] or LOC100383589 [GRMZM2G095807] or LOC100217043 [GRMZM2G037545] or LOC100383589 [GRMZM2G095807] or LOC100273043 [GRMZM2G082037] or LOC100383589 [GRMZM2G095807] or GRMZM2G043695 or LOC100383589 [GRMZM2G095807] or AC206788.3_FGP015 or LOC100383589 [GRMZM2G095807] or LOC100282905 [GRMZM2G058314] or LOC100383589 [GRMZM2G095807] or LOC103626938 [GRMZM2G449019] or LOC100383589 [GRMZM2G095807] or GRMZM2G148277 or LOC100383589 [GRMZM2G095807] or LOC103627130 [GRMZM2G325014] or LOC100383589 [GRMZM2G095807] or LOC100273247 [GRMZM2G325023] or LOC100383589 [GRMZM2G095807] or LOC103627131 [GRMZM2G008935] or LOC100383589 [GRMZM2G095807] or AC200215.3_FGP002 or LOC100383589 [GRMZM2G095807] or LOC103628612 [GRMZM2G412335] or LOC100383589 [GRMZM2G095807] or LOC103628614 [GRMZM2G341770] or LOC100383589 [GRMZM2G095807] or GRMZM2G161625 or LOC100383589 [GRMZM2G095807] or LOC103628618 [GRMZM2G327662] or LOC100383589 [GRMZM2G095807] or GRMZM2G151332 or LOC100383589 [GRMZM2G095807] or LOC100277344 [GRMZM2G085054] or LOC100383589 [GRMZM2G095807] or LOC100281070 [GRMZM2G085854] or LOC100383589 [GRMZM2G095807] or LOC100281121 [GRMZM2G426415] or LOC100383589 [GRMZM2G095807] or LOC100285624 [GRMZM2G007012]

16. S-adenosyl-L-methionine myricetin O-methyltransferase
   S-Adenosyl-L-Methionine + Myricetin => Adenosyl-Homo-Cys + Laricitrin  ( Mesophyll cytosol)

17. S-adenosyl-L-methionine:myricetin O-methyltransferase
   S-Adenosyl-L-Methionine + Laricitrin => Adenosyl-Homo-Cys + Syringetin  ( Mesophyll cytosol)